SRR9206021.asm1 (Gibbons-Lab/2021_microbiome_course_data), a genome-scale metabolic model of an organism or community that the file does not name: subsystems with one or two reactions
The model file names no subsystems; reactions are grouped by the subsystem or pathway that their identifiers have in BiGG, VMH, KEGG or MetaCyc, so a group may be only a fragment of its pathway.

1. 1,3-propanediol dehydrogenase
   H+ + L-Lactaldehyde + Nicotinamide adenine dinucleotide phosphate - reduced <-> 1,3-Propanediol + Nicotinamide adenine dinucleotide phosphate  (cytosol)
   Genes: k141_36_51
Subsystem: Alternate Carbon

1. 2-dehydropantoate formaldehyde-lyase (3-methyl-2-oxobutanoate-forming), EC 2.1.2.11, 4.1.2.12
   2-Dehydropantoate <-> 3-Methyl-2-oxobutanoate + Formaldehyde  (cytosol)
   Genes: k141_61_16
2. Pantoate---beta-alanine ligase, EC 6.3.2.1
   Beta-Alanine + ATP + (R)-Pantoate -> AMP + H+ + (R)-Pantothenate + Diphosphate  (cytosol)
   Genes: k141_119_45
Subsystem: Pantothenate and CoA biosynthesis

1. 2 succinyl 6 hydroxy 2 4 cyclohexadiene 1 carboxylate synthase, EC 2.2.1.9, 2.5.1.64, 4.1.1.71, 4.1.3.-, 4.2.99.20
   2-Oxoglutarate + H+ + Isochorismate <-> 2-Succinyl-6-hydroxy-2,4-cyclohexadiene-1-carboxylate + CO2 + Pyruvate  (cytosol)
   Genes: k141_91_25
2. R05611
   All-trans-Heptaprenyl diphosphate + Isopentenyl diphosphate -> All-trans-Octaprenyl diphosphate + Diphosphate  (cytosol)
   Genes: k141_100_11
Subsystem: Ubiquinone and other terpenoid-quinone biosynthesis

1. 3-oxoadipyl-CoA thiolase, EC 2.3.1.16, 2.3.1.174
   Coenzyme A + 3-Oxoadipyl-CoA -> Acetyl-CoA + Succinyl-CoA  (cytosol)
2. 4 carboxymuconolactone decarboxylase, EC 4.1.1.44
   4-Carboxymuconolactone + H+ -> 5-Oxo-4,5-dihydrofuran-2-acetate + CO2  (cytosol)
   Genes: k141_65_32
Subsystem: Benzoate degradation

1. Alpha-N-arabinofuranosidase
   Alpha-L-Arabinan (3 subunits) + 2 H2O -> 3 L-Arabinose  (extracellular space)
   Genes: k141_38_84
2. Arabinose reductase, EC 1.1.1.2, 1.1.1.21
   L-Arabinose + H+ + Nicotinamide adenine dinucleotide phosphate - reduced -> L Arabinitol + Nicotinamide adenine dinucleotide phosphate  (cytosol)
   Genes: k141_159_26
Subsystem: Pentose and glucuronate interconversions

1. Acetoin dehydrogenase
   R Acetoin + Coenzyme A + Nicotinamide adenine dinucleotide -> Acetaldehyde + Acetyl-CoA + H+ + Nicotinamide adenine dinucleotide - reduced  (cytosol)
   Genes: k141_38_115 and k141_42_26
Subsystem: Alternate Carbon, Butanediol Metabolism

1. 2 aminoethylphosphonate pyruvate transaminase, EC 2.6.1.37
   2-Aminoethylphosphonate + Pyruvate -> Phosphonoacetaldehyde + L-Alanine + H+  (cytosol)
   Genes: k141_102_45
2. Phosphonoacetaldehyde hydrolase, EC 3.11.1.1
   Phosphonoacetaldehyde + H2O -> Acetaldehyde + Phosphate  (cytosol)
   Genes: k141_102_44 or k141_102_45 or k141_136_78
Subsystem: aminophosphonate metabolism

1. 2 aminoethylphosphonate pyruvate transaminase
   2-Aminoethylphosphonate + Pyruvate <-> L-Alanine + Phosphonoacetaldehyde + H+  (cytosol)
   Genes: k141_102_45
2. Phosphonoacetaldehyde hydrolase
   H2O + Phosphonoacetaldehyde -> Acetaldehyde + Phosphate  (cytosol)
   Genes: k141_102_44
Subsystem: Phosphonate and phosphinate metabolism

1. 4 amino 5 hydroxymethyl 2 methylpyrimidine synthetase
   5-amino-1-(5-phospho-D-ribosyl)imidazole + H2O -> 4-Amino-5-hydroxymethyl-2-methylpyrimidine + Glycolaldehyde + 0.5 O2 + Phosphate  (cytosol)
   Genes: k141_140_22
2. Biotin synthase, EC 2.8.1.6
   Dethiobiotin + 2 Sulfur -> Biotin + Hydrogen sulfide  (cytosol)
   Genes: k141_101_20
Subsystem: Coenzymes and prosthetic groups

1. O-aceytlhomoserine thiol lyase
   O Acetyl L homoserine + Hydrogen sulfide -> Acetate + L-Homocysteine + H+  (cytosol)
   Genes: k141_37_30
Subsystem: Amino acid metabolism: Cysteine and Methionine metabolism

1. Phosphoribosylaminoimidazole carboxylase  ATP dependent
   5-amino-1-(5-phospho-D-ribosyl)imidazole + ATP + CO2 + H2O -> 5-amino-1-(5-phospho-D-ribosyl)imidazole-4-carboxylate + ADP + 2 H+ + Phosphate  (cytosol)
   Genes: k141_45_35
2. Phosphoribosylamine---glycine ligase, EC 6.3.4.13
   ATP + Glycine + 5-Phospho-beta-D-ribosylamine <-> ADP + N1-(5-Phospho-D-ribosyl)glycinamide + H+ + Phosphate  (cytosol)
   Genes: k141_100_20
Subsystem: Purine metabolism (De novo)

1. Phosphoribosylaminoimidazole carboxylase, EC 4.1.1.21
   5-amino-1-(5-phospho-D-ribosyl)imidazole + CO2 <-> 5-amino-1-(5-phospho-D-ribosyl)imidazole-4-carboxylate + H+  (cytosol)
   Genes: k141_45_35 or (k141_163_13 and k141_45_35)
Subsystem: IMP Biosynthesis

1. Alcohol dehydrogenase  glycerol  NADP, EC 1.1.1.2, 1.1.1.21, 1.1.1.372, 1.1.1.72
   D-Glyceraldehyde + H+ + Nicotinamide adenine dinucleotide phosphate - reduced <-> Glycerol + Nicotinamide adenine dinucleotide phosphate  (cytosol)
   Genes: k141_127_206 or k141_159_26 or k141_17_20
Subsystem: Glycerolipid metabolism

1. Anthranilate synthase 2, EC 4.1.3.27
   Chorismate + Ammonium -> Anthranilate + H2O + H+ + Pyruvate  (cytosol)
   Genes: k141_36_47 or k141_36_48 or (k141_36_47 and k141_36_48)
2. Quinate dehydrogenase  NADP
   Nicotinamide adenine dinucleotide phosphate + Quinate <-> 3-Dehydroquinate + H+ + Nicotinamide adenine dinucleotide phosphate - reduced  (cytosol)
   Genes: k141_119_5
Subsystem: Phenylalanine, tyrosine and tryptophan biosynthesis

1. Nalpha-(beta-alanyl)-L-histidine hydrolase IR
   L-Carnosine + H2O -> Beta-Alanine + L-Histidine  (cytosol)
   Genes: k141_101_244
2. B alanine pyruvate aminotransferase, EC 2.6.1.18
   Beta-Alanine + Pyruvate <-> L-Alanine + Malonate semialdehyde  (cytosol)
   Genes: k141_101_20
Subsystem: beta-Alanine metabolism

1. Arginase, EC 3.5.3.1
   L-Arginine + H2O -> Ornithine + Urea  (cytosol)
   Genes: k141_162_315
Subsystem: Urea cycle/amino group metabolism

1. Aspartate 4-decarboxylase, EC 4.1.1.12
   L-Aspartate + H+ -> L-Alanine + CO2  (cytosol)
   Genes: k141_163_37
Subsystem: Alanine, aspartate and glutamate metabolism

1. Beta glucosidase  periplasmic
   Cellobiose + H2O -> 2 D-Glucose  (periplasm)
   Genes: k141_125_138
Subsystem: Cell Envelope Biosynthesis, Cellulose Metabolism

1. Beta ureidopropionase
   3-Ureidoisobutyrate + H2O + 2 H+ -> L-3-Amino-isobutanoate + CO2 + Ammonium  (cytosol)
Subsystem: Alternate Carbon and Nitrogen source, Nucleotide Metabolism

1. Catalase, EC 1.11.1.21, 1.11.1.6
   2 Hydrogen peroxide -> 2 H2O + O2  (cytosol)
   Genes: k141_102_97
2. Superoxide dismutase, EC 1.15.1.1
   2 H+ + 2 Superoxide anion -> Hydrogen peroxide + O2  (cytosol)
   Genes: k141_140_27
Subsystem: ROS Detoxification

1. Choline dehydrogenase  FAD dependent, EC 1.1.99.1
   Choline + Flavin adenine dinucleotide oxidized -> Betaine aldehyde + Flavin adenine dinucleotide reduced  (cytosol)
   Genes: k141_127_206
Subsystem: Other function

1. D Amino acid dehydrogenase  D met
   Flavin adenine dinucleotide oxidized + H2O + D-Methionine -> 2-keto-4-methylthiobutyrate + Flavin adenine dinucleotide reduced + Ammonium  (cytosol)
Subsystem: Alternate Carbon and Nitrogen source, D Amino acids Metabolism

1. Dihydoorotic acid dehydrogenase, EC 1.3.1.14
   Nicotinamide adenine dinucleotide - reduced + Orotate + H+ -> (S)-Dihydroorotate + Nicotinamide adenine dinucleotide  (cytosol)
   Genes: k141_49_5
Subsystem: Pyrimidine Biosynthesis

1. 2 5 diketo D gluconate reductase
   2,5-diketo-D-gluconate + H+ + Nicotinamide adenine dinucleotide phosphate - reduced -> 2-Dehydro-D-gluconate + Nicotinamide adenine dinucleotide phosphate  (cytosol)
   Genes: k141_159_26
Subsystem: Alternate Carbon, Ascorbate and Aldarate Metabolism

1. Enolase-phosphatase E1, EC 3.1.3.77
   2,3-diketo-5-methylthio-1-phosphopentane + H2O -> 1,2-Dihydroxy-5-(methylthio)pent-1-en-3-one + Phosphate  (cytosol)
Subsystem: Methionine Salvage

1. Menaquinone:FAD oxidoreductase
   Flavin adenine dinucleotide reduced + Menaquinone 8 -> Flavin adenine dinucleotide oxidized + Menaquinol 8  (cytosol)
   Genes: k141_126_45 or (k141_126_44 and k141_126_45)
Subsystem: Energy Metabolism

1. Formate dehydrogenase, EC 1.2.1.2
   Formate + Nicotinamide adenine dinucleotide -> CO2 + Nicotinamide adenine dinucleotide - reduced  (cytosol)
   Genes: k141_159_3 or k141_162_141 or k141_39_42
Subsystem: Methane metabolism

1. FMN dependent monooxygenase  taurine
   Flavin mononucleotide reduced C17H21N4O9P + O2 + Taurine -> Aminoacetaldehyde C2H5NO + FMN C17H19N4O9P + H2O + H+ + Sulfite  (cytosol)
Subsystem: Phosphate and sulfur

1. Ferredoxin---NADP+ reductase, EC 1.18.1.2
   2 Reduced ferredoxin + H+ + Nicotinamide adenine dinucleotide phosphate <-> 2 Oxidized ferredoxin + Nicotinamide adenine dinucleotide phosphate - reduced  (cytosol)
   Genes: k141_36_32
2. Mehler reaction, EC 1.6.3.2
   H+ + Nicotinamide adenine dinucleotide phosphate - reduced + 0.5 O2 -> H2O + Nicotinamide adenine dinucleotide phosphate  (cytosol)
   Genes: k141_34_51
Subsystem: Photosynthesis

1. Farnesyltranstransferase, EC 2.5.1.29
   Farnesyl diphosphate + Isopentenyl diphosphate -> Geranylgeranyl diphosphate + Diphosphate  (cytosol)
   Genes: k141_100_11 or k141_127_165 or k141_138_5
Subsystem: Cholesterol metabolism

1. GCDH
   Glutaryl-CoA mitochondria <-> Crotonoyl-CoA + CO2 + H+  (cytosol)
Subsystem: Lysine degradation

1. GDOCBIK
   Adenosyl cobinamide + GTP <-> Adenosyl cobinamide phosphate + GDP + H+  (cytosol)
   Genes: k141_136_41
Subsystem: Vitamin B12 and protoheme metabolism

1. Glucan hydrolysis by beta-1,4- and beta-1,3 glucosidase
   Beta-1,3/1,4-glucan (Barley, n=4, Glc beta1->3,4 Glc) + 3 H2O -> 4 D-Glucose  (cytosol)
   Genes: k141_125_164 or k141_91_11
2. Glucan hydrolysis by beta-1,4- and beta-1,3 glucosidase
   Beta-1,3/1,4-glucan (Barley, n=6, Glc beta1->3,4 Glc) + 5 H2O -> 6 D-Glucose  (cytosol)
   Genes: k141_125_164 or k141_91_11
Subsystem: Glucan Metabolism

1. Gylcine dehydrogenase (deamidating)
   Glyoxylate + H+ + Nicotinamide adenine dinucleotide - reduced + Ammonium -> Glycine + H2O + Nicotinamide adenine dinucleotide  (cytosol)
   Genes: k141_101_168
Subsystem: Photorespiration/Glyoxylate Degredation

1. Glyoxalase I; Ni-dependent, EC 4.4.1.5
   (R)-S-Lactoylglutathione <-> Reduced glutathione + Methylglyoxal  (cytosol)
   Genes: k141_101_192
Subsystem: Calvin cycle/Pentose phosphate pathway

1. Glutathione peroxidase, EC 1.11.1.9
   2 Reduced glutathione + Hydrogen peroxide -> Oxidized glutathione + 2 H2O  (extracellular space)
   Genes: k141_109_22
2. Glutathione peridoxase, EC 1.11.1.9
   2 Reduced glutathione + Hydrogen peroxide -> Oxidized glutathione + 2 H2O  (cytosol)
   Genes: k141_109_22 or k141_83_77
Subsystem: Glutathione metabolism

1. Bidirectional [NiFe] Hydrogenase, EC 1.12.1.3, 1.12.1.5
   H+ + Nicotinamide adenine dinucleotide phosphate - reduced <-> Hydrogen + Nicotinamide adenine dinucleotide phosphate  (cytosol)
   Genes: k141_159_1 and k141_159_3
Subsystem: Hydrogen production

1. Hydroxylamine reductase, EC 1.7.1.10, 1.7.99.1
   2 H+ + Hydroxylamine + Nicotinamide adenine dinucleotide - reduced <-> H2O + Nicotinamide adenine dinucleotide + Ammonium  (cytosol)
   Genes: k141_61_5
2. NTRARz
   Nitrate + Reduced thioredoxin -> H2O + Nitrite + Oxidized thioredoxin  (cytosol)
   Genes: k141_83_77
Subsystem: Nitrite metabolism

1. Trans-hexaprenyltranstransferase, EC 2.5.1.-
   All trans Hexaprenyl diphosphate + Isopentenyl diphosphate -> All-trans-Heptaprenyl diphosphate + Diphosphate  (cytosol)
   Genes: k141_100_11
Subsystem: Teichoic acid biosynthesis

1. 2-hydroxyhepta-2,4-diene-1,7-dioate isomerase
   2-Hydroxyhepta-2-4-dienedioate <-> 2-Oxohept-3-ene-1,7-dioate  (cytosol)
   Genes: k141_64_16
2. 2-oxo-hept-3-ene-1,7-dioate hydratase, EC 4.2.1.-
   2-Oxohept-3-ene-1,7-dioate + H2O -> 2,4-Dihydroxyhept-2-enedioate  (cytosol)
Subsystem: Tyrosine metabolism

1. 3-Mercaptopyruvate:Cyanide Sulfurtransferase
   Mercaptopyruvate + Sulfite -> Pyruvate + Thiosulfate  (cytosol)
Subsystem: Sulfite metabolism

1. 4-hydroxy-2-oxopentanoate aldolase(p-xylene), EC 4.1.2.n4, 4.1.3.39, 4.1.3.43
   4-Hydroxy-2-oxohexanoic acid -> Propanal + Pyruvate  (cytosol)
   Genes: k141_38_46
Subsystem: Aromatic Compounds Degradation, Toluene Pathway

1. Isocitrate dehydrogenase (NAD), EC 1.1.1.286, 1.1.1.41
   Isocitrate + Nicotinamide adenine dinucleotide <-> 2-Oxoglutarate + CO2 + Nicotinamide adenine dinucleotide - reduced  (cytosol)
   Genes: k141_136_9
Subsystem: Citrate cycle (TCA cycle)

1. B-ketoacyl synthetase (palmitate, n-C16:0), EC 2.3.1.41, 2.3.1.85
   Acetyl-CoA + 20 H+ + 7 Malonyl CoA + 14 Nicotinamide adenine dinucleotide phosphate - reduced -> 7 CO2 + 8 Coenzyme A + 6 H2O + Hexadecanoate (n-C16:0) + 14 Nicotinamide adenine dinucleotide phosphate  (cytosol)
   Genes: (k141_26_5 and k141_82_25) or (k141_127_220 and k141_17_6 and k141_82_25) or (k141_114_95 and k141_127_220 and k141_17_6 and k141_26_5 and k141_82_25)
Subsystem: Fatty acid elongation

1. Potassium transport out via proton antiport
   H+ [extracellular space] + Potassium [cytosol] -> H+ [cytosol] + Potassium [extracellular space]
   Genes: k141_46_57
2. Cation Diffusion Facilitator (Cdf) Tcdb:2.A.4.2.3
   Zinc [extracellular space] -> Zinc [cytosol]
   Genes: k141_103_43 or k141_125_38 or k141_84_13 or k141_96_7
Subsystem: Channel-type facilitator

1. R00457
   2-Oxoglutarate + L-Lysine <-> L 2 Aminoadipate 6 semialdehyde + L-Glutamate  (cytosol)
Subsystem: L-alpha-aminoadipic acid (L-AAA) biosynthesis

1. Laminaribiase
   H2O + Laminaribiose -> 2 D-Glucose  (cytosol)
   Genes: k141_125_164 or k141_91_11
Subsystem: Laminarine Metabolism

1. MCBTS3
   ATP + (R)-3-Hydroxybutanoate + 2 L-Lysine + 2 Nicotinamide adenine dinucleotide phosphate + 3.5 O2 + Octanoyl-CoA (n-C8:0CoA) + Salicylate + L-Serine -> ADP + Carboxymycobactin T (R=8 carbon, final carbon is carboxyl group) + CO2 + Coenzyme A + 5 H2O + 2 H+ + 2 Nicotinamide adenine dinucleotide phosphate - reduced + Phosphate  (cytosol)
   Genes: k141_17_6
Subsystem: Membrane Metabolism

1. 2-C-methyl-D-erythritol 4-phosphate cytidylyltransferase
   2-C-methyl-D-erythritol 4-phosphate + CTP + H+ -> 4-(cytidine 5'-diphospho)-2-C-methyl-D-erythritol + Diphosphate  (cytosol)
   Genes: k141_139_23
Subsystem: Cofactor and Prosthetic Group Biosynthesis, Terpenoid backbone biosynthesis

1. Myo-inositol 1-phosphatase
   H2O + 1D-myo-Inositol 1-phosphate -> Myo-Inositol + Phosphate  (cytosol)
   Genes: k141_83_42
2. UDP-N-acetylglucosamine 1-carboxyvinyltransferase
   Phosphoenolpyruvate + UDP-N-acetyl-D-glucosamine -> Phosphate + UDP-N-acetyl-3-O-(1-carboxyvinyl)-D-glucosamine  (cytosol)
   Genes: k141_102_37
Subsystem: Cell Wall/Membrane/Envelope Metabolism

1. 5, 10 methylenetetrahydrofolate reductase NADPH, EC 1.5.1.20
   2 H+ + 5,10-Methylenetetrahydrofolate + Nicotinamide adenine dinucleotide phosphate - reduced -> 5-Methyltetrahydrofolate + Nicotinamide adenine dinucleotide phosphate  (cytosol)
   Genes: k141_127_256 or k141_76_64
Subsystem: Cofactor biosynthesis: Folate biosynthesis

1. NDH 1
   3 H+ [cytosol] + Menaquinone 6 [cytosol] + Nicotinamide adenine dinucleotide phosphate - reduced [cytosol] -> 2 H+ [extracellular space] + Menaquinol 6 [cytosol] + Nicotinamide adenine dinucleotide phosphate [cytosol]
   Genes: k141_159_2 and k141_46_55 and k141_46_57 and k141_46_61 and k141_46_63 and k141_46_64
Subsystem: Respiratory chain

1. Ammomnium proton dissociation
   H+ + Ammonia <-> Ammonium  (cytosol)
   Genes: none (spontaneous)
Subsystem: Other

1. Nucleoside-triphosphatase (ATP), EC 3.6.1.15, 3.6.1.3, 3.6.1.5, 3.6.1.8, 3.6.3.1, 3.6.3.10, 3.6.3.11, 3.6.3.12, 3.6.3.14, 3.6.3.15, 3.6.3.16, 3.6.3.17, 3.6.3.18, 3.6.3.19, 3.6.3.2, 3.6.3.20, 3.6.3.21, 3.6.3.22, 3.6.3.23, 3.6.3.24, 3.6.3.25, 3.6.3.26, 3.6.3.27, 3.6.3.28, 3.6.3.29, 3.6.3.3, 3.6.3.30, 3.6.3.31, 3.6.3.32, 3.6.3.33, 3.6.3.34, 3.6.3.35, 3.6.3.36, 3.6.3.37, 3.6.3.38, 3.6.3.39, 3.6.3.4, 3.6.3.40, 3.6.3.41, 3.6.3.42, 3.6.3.43, 3.6.3.44, 3.6.3.46, 3.6.3.47, 3.6.3.48, 3.6.3.49, 3.6.3.5, 3.6.3.50, 3.6.3.51, 3.6.3.52, 3.6.3.53, 3.6.3.54, 3.6.3.6, 3.6.3.7, 3.6.3.8, 3.6.3.9, 3.6.4.1, 3.6.4.10, 3.6.4.11, 3.6.4.12, 3.6.4.13, 3.6.4.2, 3.6.4.3, 3.6.4.4, 3.6.4.5, 3.6.4.6, 3.6.4.7, 3.6.4.8, 3.6.4.9
   ATP + H2O -> ADP + H+ + Phosphate  (cytosol)
   Genes: k141_37_109 or k141_5_12
2. ATP maintenance requirement, EC 3.6.1.15, 3.6.1.3, 3.6.1.5
   ATP + H2O -> ADP + H+ + Phosphate  (cytosol)
Subsystem: Biomass and maintenance functions

1. OPET decarboxylase
   5-Carboxy-2-oxohept-3-enedioate + H+ -> 2-Hydroxyhepta-2-4-dienedioate + CO2  (cytosol)
   Genes: k141_64_16
Subsystem: Aromatic Acid Breakdown

1. Pyruvate dehydrogenase (lipoamide), EC 1.2.4.1
   H+ + Lipoamide + Pyruvate -> S-Acetyldihydrolipoamide + CO2  (cytosol)
   Genes: k141_38_116
2. Pyruvate dehydrogenase (dihydrolipoamide) reversible, EC 2.3.1.12, 2.3.1.168
   S-Acetyldihydrolipoamide + Coenzyme A <-> Acetyl-CoA + Dihydrolipoamide  (cytosol)
   Genes: k141_38_116
Subsystem: Gluconeogenesis

1. Pyridoxamine-pyruvic transaminase
   Pyridoxamine + Pyruvate <-> L-Alanine + Pyridoxal  (cytosol)
2. Pyridoxine oxidase, EC 1.1.3.12, 1.4.3.5
   O2 + Pyridoxine -> Hydrogen peroxide + Pyridoxal  (cytosol)
   Genes: k141_101_189
Subsystem: Vitamin B6 metabolism

1. Phenethylamine oxidase, EC 1.4.3.21, 1.4.3.22, 1.4.3.4, 1.4.3.6
   H2O + O2 + Phenethylamine -> Hydrogen peroxide + Ammonium + Phenylacetaldehyde  (cytosol)
Subsystem: Phenylalanine metabolism

1. Polyphosphate utilization  GDP dependent
   47 GDP + Polyphosphate 50 -> 47 GTP + Inorganic triphosphate  (cytosol)
   Genes: k141_36_58
2. Polyphosphate kinase  PolyP synthesis
   47 ATP + Inorganic triphosphate <-> 47 ADP + Polyphosphate 50  (cytosol)
   Genes: k141_36_58
Subsystem: Inorganic polyphosphates metabolism

1. 4'-Phosphopantothenate:L-cysteine ligase, EC 6.3.2.5
   D-4'-Phosphopantothenate + ATP + L-Cysteine -> N-((R)-4-Phosphopantothenoyl)-L-cysteine + AMP + H+ + Diphosphate  (cytosol)
   Genes: k141_65_6
Subsystem: CoA Biosynthesis

1. Pseudouridylate synthase
   Alpha-D-Ribose 5-phosphate + Uracil -> H2O + Pseudouridine 5 phosphate  (cytosol)
   Genes: k141_127_77
Subsystem: Translation

1. Pyridoxal oxidase, EC 1.4.3.5
   2 Hydrogen peroxide + Pyridoxamine -> 2 H2O + Ammonium + 0.5 O2 + Pyridoxal  (cytosol)
   Genes: k141_101_189
Subsystem: Pyridoxine Metabolism

1. Raffinose hydrolyzing enzyme, EC 3.2.1.26
   H2O + Raffinose -> D-Fructose + Melibiose  (cytosol)
   Genes: k141_126_16
Subsystem: Raffinose Metabolism

1. Succinate:fumarate antiporter
   Fumarate [extracellular space] + Succinate [cytosol] <-> Fumarate [cytosol] + Succinate [extracellular space]
   Genes: k141_107_19
Subsystem: FUM transport

1. THZSN
   L-Cysteine + 1-deoxy-D-xylulose + L-Tyrosine -> 4-Hydroxy-benzyl alcohol + 4-Methyl-5-(2-hydroxyethyl)-thiazole + CO2 + H2O + 2 H+ + Ammonium + Pyruvate  (cytosol)
   Genes: k141_140_20
Subsystem: Thiamin Biosynthesis

1. Tryptophan transaminase, EC 2.6.1.27
   2-Oxoglutarate + L-Tryptophan <-> L-Glutamate + Indolepyruvate  (cytosol)
   Genes: k141_127_87 or k141_139_11 or k141_34_59 or k141_37_11 or k141_37_38
Subsystem: Tryptophan metabolism

1. UDP-N-acetyl-D-glucosamine 2-epimerase (Hydrolysis), EC 3.2.1.183, 5.1.3.14, 5.1.3.7
   H2O + UDP-N-acetyl-D-glucosamine <-> N-Acetyl-D-mannosamine + H+ + UDP  (cytosol)
   Genes: k141_162_188 or k141_162_92 or k141_67_19
2. UDP-N-acetylglucosamine 4-epimerase, EC 5.1.3.2, 5.1.3.7
   UDP-N-acetyl-D-glucosamine <-> UDP-N-acetyl-D-galactosamine  (cytosol)
   Genes: k141_161_16 or k141_162_188 or k141_39_2
Subsystem: Aminosugar metabolism